partial TCA cycle (obligate autotrophs) in an organism or community that the file does not name
Subsystem of MGYG000311580.gff (ParkinsonLab/ChickenGIT_modeling), a genome-scale metabolic model of an organism or community that the file does not name. It holds 14 reactions and 2 genes.

1. citrate hydroxymutase, EC 4.2.1.3, 4.2.1.4
   Citrate <=> Isocitrate  (cytosol)
   Genes: MGYG000311580_3_89347_91452

2. Isocitrate:NADP+ oxidoreductase (decarboxylating), EC 1.1.1.42
   NADP + Isocitrate => CO2 + NADPH + 2-Oxoglutarate  (cytosol)
   Genes: MGYG000311580_21_36396_37592

3. Isocitrate:NADP+ oxidoreductase (decarboxylating), EC 1.1.1.42
   NADP + Isocitrate <=> H+ + NADPH + Oxalosuccinate  (cytosol)
   Genes: MGYG000311580_21_36396_37592

4. oxalosuccinate carboxy-lyase (2-oxoglutarate-forming), EC 1.1.1.42
   H+ + Oxalosuccinate => CO2 + 2-Oxoglutarate  (cytosol)
   Genes: MGYG000311580_21_36396_37592

5. Isocitrate:NADP+ oxidoreductase, EC 1.1.1.42
   NADP + D-threo-Isocitric acid <=> H+ + NADPH + Oxalosuccinate  (cytosol)
   Genes: MGYG000311580_21_36396_37592

6. Isocitrate:NADP+ oxidoreductase, EC 1.1.1.42
   NADP + D-erythro-Isocitric acid <=> H+ + NADPH + Oxalosuccinate  (cytosol)
   Genes: MGYG000311580_21_36396_37592

7. isocitrate hydro-lyase (cis-aconitate-forming), EC 4.2.1.3, 4.2.1.4
   Isocitrate <=> H2O + cis-Aconitate  (cytosol)
   Genes: MGYG000311580_3_89347_91452

8. citrate hydro-lyase (cis-aconitate-forming), EC 4.2.1.3, 4.2.1.4
   Citrate <=> H2O + cis-Aconitate  (cytosol)
   Genes: MGYG000311580_3_89347_91452

9. isocitrate hydro-lyase (cis-aconitate-forming), EC 4.2.1.3, 4.2.1.4
   D-threo-Isocitric acid <=> H2O + cis-Aconitate  (cytosol)
   Genes: MGYG000311580_3_89347_91452

10. isocitrate hydro-lyase (cis-aconitate-forming), EC 4.2.1.3, 4.2.1.4
   D-erythro-Isocitric acid <=> H2O + cis-Aconitate  (cytosol)
   Genes: MGYG000311580_3_89347_91452

11. citrate hydroxymutase, EC 4.2.1.3, 4.2.1.4
   Citrate <=> D-threo-Isocitric acid  (cytosol)
   Genes: MGYG000311580_3_89347_91452

12. Isocitrate:NADP+ oxidoreductase (decarboxylating), EC 1.1.1.42
   NADP + D-threo-Isocitric acid => CO2 + NADPH + 2-Oxoglutarate  (cytosol)
   Genes: MGYG000311580_21_36396_37592

13. citrate hydroxymutase, EC 4.2.1.3, 4.2.1.4
   Citrate <=> D-erythro-Isocitric acid  (cytosol)
   Genes: MGYG000311580_3_89347_91452

14. Isocitrate:NADP+ oxidoreductase (decarboxylating), EC 1.1.1.42
   NADP + D-erythro-Isocitric acid => CO2 + NADPH + 2-Oxoglutarate  (cytosol)
   Genes: MGYG000311580_21_36396_37592